Vitamin B2 metabolism in Escherichia coli P0302293 10
Subsystem of AGORA2 Escherichia coli P0302293 10, a genome-scale metabolic model of Escherichia coli P0302293 10, version 2.01. It holds 14 reactions and 13 genes.

1. 3,4-Dihydroxy-2-butanone-4-phosphate synthase, EC 4.1.99.12
   D-ribulose 5-phosphate(2-) => 3,4-dihydroxy-2-butanone 4-phosphate + Formate + H+  (cytosol)
   Genes: 1116079.3.3637_6.peg

2. riboflavin synthase, EC 2.5.1.9
   4-(1-D-Ribitylamino)-5-aminouracil + 3,4-dihydroxy-2-butanone 4-phosphate => 6,7-Dimethyl-8-(1-D-ribityl)lumazine + 2 H2O + phosphate  (cytosol)
   Genes: 1116079.3.869_8.peg

3. riboflavin synthase, EC 2.5.1.9
   2 6,7-Dimethyl-8-(1-D-ribityl)lumazine => 4-(1-D-Ribitylamino)-5-aminouracil + Riboflavin  (cytosol)
   Genes: 1116079.3.2231_10.peg

4. Riboflavin Kinase, EC 2.7.1.26
   ATP + Riboflavin => ADP + FMN + H+  (cytosol)
   Genes: 1116079.3.484_19_17.peg

5. FMN Adenylyltransferase, EC 2.7.7.2
   ATP + FMN + H+ => FAD + Diphosphate  (cytosol)
   Genes: 1116079.3.484_19_17.peg

6. FMN reductase, EC 1.5.1.29
   FMN + H+ + NADH => Reduced FMN + NAD+  (cytosol)
   Genes: ECP030229310_RS08015

7. diaminohydroxyphosphoribosylaminopryrimidine deaminase (25drapp), EC 3.5.4.26
   2,5-Diamino-6-(ribosylamino)-4-(3H)-pyrimidinone 5-phosphate + H2O + H+ => 5-Amino-6-(5-phosphoribosylamino)uracil + Ammonium  (cytosol)
   Genes: 1116079.3.868_2_5.peg

8. 5-amino-6-(5-phosphoribosylamino)uracil reductase, EC 1.1.1.193
   5-Amino-6-(5-phosphoribosylamino)uracil + H+ + NADPH => 5-Amino-6-(5-phosphoribitylamino)uracil + NADP+  (cytosol)
   Genes: 1116079.3.868_2_5.peg

9. pyrimidine phosphatase, EC 3.1.3.-
   5-Amino-6-(5-phosphoribitylamino)uracil + H2O => 4-(1-D-Ribitylamino)-5-aminouracil + phosphate  (cytosol)

10. Ferroxidase, EC 1.16.3.1
   4 Fe2+ + 4 H+ + O2 => 4 Fe3+ + 2 H2O  (cytosol)
   Genes: ECP030229310_RS07160

11. GTP cyclohydrolase II, EC 3.5.4.25
   GTP + 3 H2O => 2,5-Diamino-6-hydroxy-4-(5-phosphoribosylamino)-pyrimidine + Formate + 2 H+ + Diphosphate  (cytosol)
   Genes: 1116079.3.1898.peg

12. diaminohydroxyphosphoribosylaminopyrimidine deaminase, EC 3.5.4.26
   2,5-Diamino-6-hydroxy-4-(5-phosphoribosylamino)-pyrimidine + H2O + H+ => 5-Amino-6-(5-phosphoribosylamino)uracil + Ammonium  (cytosol)
   Genes: ECP030229310_RS04790 and ECP030229310_RS04790

13. GTP diphosphokinase, EC 2.7.6.5
   ATP + GTP => AMP + Guanosine 3-diphosphate 5-triphosphate + H+  (cytosol)
   Genes: ECP030229310_RS17530 or ECP030229310_RS22050

14. 5-Nucleotidase (dTMP), EC 3.1.3.35, 3.1.3.5, 3.1.3.89
   H2O + NMN => phosphate + N-Ribosylnicotinamide  (cytosol)
   Genes: ECP030229310_RS05140 or ECP030229310_RS24230